# Biosynthesis of nucleotide sugars - Thermoplasmatales archaeon BRNA1
KEGG pathway tar01250
Organism: Thermoplasmatales archaeon BRNA1 (Prokaryotes > Archaea > Thermoplasmatota > unclassified Thermoplasmatales)
Genes are placed on KEGG's reference pathway by orthology. The organism may not use every step.
Only part of this genome's gene assignments is listed here.
Class: Pathway map

Reactions:
D-Glucose 1-phosphate => dTDP-glucose. dTTP + D-Glucose 1-phosphate <=> Diphosphate + dTDP-glucose (R02328, EC 2.7.7.24). Catalysed by glucose-1-phosphate thymidylyltransferase: TALC_00584.
D-Glucose 1-phosphate => CDP-glucose. CTP + D-Glucose 1-phosphate <=> Diphosphate + CDP-glucose (R00956, EC 2.7.7.33). Catalysed by glucose-1-phosphate cytidylyltransferase: TALC_00107.
CDP-4-dehydro-6-deoxy-D-glucose => CDP-4-dehydro-3,6-dideoxy-D-glucose. CDP-4-dehydro-3,6-dideoxy-D-glucose + NAD+ + H2O <=> CDP-4-dehydro-6-deoxy-D-glucose + NADH + H+ (R03391, EC 1.17.1.1). Catalysed by CDP-4-dehydro-6-deoxyglucose reductase, E1: TALC_00096.
CDP-4-dehydro-6-deoxy-D-glucose => CDP-4-dehydro-3,6-dideoxy-D-glucose. CDP-4-dehydro-3,6-dideoxy-D-glucose + NADP+ + H2O <=> CDP-4-dehydro-6-deoxy-D-glucose + NADPH + H+ (R03392, EC 1.17.1.1). Catalysed by CDP-4-dehydro-6-deoxyglucose reductase, E1: TALC_00096.
